One subsystem of iECS88_1305 (pascalaldo/bigg_models_data), a genome-scale metabolic model of an organism or community that the file does not name: 10 reactions and 6 genes.

- L-tartrate [periplasm] <=> L-tartrate [cytosol]. Tartrate facilitated transport periplasm, no gene assigned.
- Phosphate [cytosol] + Phosphoenolpyruvate [periplasm] => Phosphoenolpyruvate [cytosol] + Phosphate [periplasm]. Phosphoenolpyruvate phosphate antiporter periplasm, encoded by ECS88_3277.
- Phosphoenolpyruvate [cytosol] + Cellobiose [periplasm] => Cellobiose 6 phosphate [cytosol] + Pyruvate [cytosol]. cellobiose transport via PEPPyr periplasm, encoded by ECS88_1611 and ECS88_1612 and ECS88_1613.
- Phosphoenolpyruvate [cytosol] + Salicin [periplasm] => Pyruvate [cytosol] + Salicin 6 phosphate [cytosol]. Salicin transport via PEPPyr periplasm, encoded by ECS88_1611 and ECS88_1612 and ECS88_1613.
- Aminoimidazole-riboside [periplasm] <=> Aminoimidazole-riboside [cytosol]. Aminoimidazole riboside facilitated transport periplasm, no gene assigned.
- Phosphate [cytosol] + D-Glycerate-2-phosphate [periplasm] => D-Glycerate 2-phosphate [cytosol] + Phosphate [periplasm]. D Glycerate 2 phosphate phosphate antiporter periplasm, encoded by ECS88_3277.
- ATP [cytosol] + H2O [cytosol] + L-Cystine [periplasm] => Phosphate [cytosol] + L-Cystine [cytosol] + H+ [cytosol] + ADP [cytosol]. L cystine uptake via ABC system periplasm (EC 3.6.3.21), no gene assigned.
- Phosphate [cytosol] + 3-Phospho-D-glycerate [periplasm] => 3-Phospho-D-glycerate [cytosol] + Phosphate [periplasm]. 3 Phospho D glycerate phosphate antiporter periplasm, encoded by ECS88_3277.
- Oxaloacetate [periplasm] + 2 H+ [periplasm] => 2 H+ [cytosol] + Oxaloacetate [cytosol]. Oxaloacetate transport via proton symport 2 H  periplasm, encoded by ECS88_3942.
- 4-Hydroxyphenylacetate [periplasm] + H+ [periplasm] => 4-Hydroxyphenylacetate [cytosol] + H+ [cytosol]. 4 hydroxyphenylacetate transport in via proton symport periplasm, encoded by rhmT.

Subsystem: Transport Inner Membrane